Valine, leucine, and isoleucine metabolism in an organism or community that the file does not name
Subsystem of SRR9274739.asm1 (Gibbons-Lab/2021_microbiome_course_data), a genome-scale metabolic model of an organism or community that the file does not name. It holds 22 reactions and 18 genes.
The model file names no subsystems; reactions are grouped by the subsystem or pathway that their identifiers have in BiGG, VMH, KEGG or MetaCyc, so a group may be only a fragment of its pathway.

1. 3-hydroxyisobutyryl-CoA hydrolase, EC 3.1.2.4
   (S)-3-Hydroxyisobutyryl-CoA + H2O -> 3-Hydroxy-2-methylpropanoate + Coenzyme A + H+  (cytosol)

2. Acetolactate synthase, EC 2.2.1.6
   H+ + 2 Pyruvate -> (S)-2-Acetolactate + CO2  (cytosol)
   Genes: k141_107_42 or k141_120_96 or k141_5_51 or (k141_107_42 and k141_120_96)

3. Ketol-acid reductoisomerase (2,3-dihydroxy-3-methylbutanoate), EC 1.1.1.383, 1.1.1.86
   (R)-2,3-Dihydroxy-3-methylbutanoate + Nicotinamide adenine dinucleotide phosphate <-> (S)-2-Acetolactate + H+ + Nicotinamide adenine dinucleotide phosphate - reduced  (cytosol)
   Genes: k141_67_4

4. Acyl CoA dehydrogenase  isobutyryl CoA, EC 1.3.99.2
   2 Isobutyryl-CoA + O2 -> 2 2-Methylprop-2-enoyl-CoA + 2 H2O  (cytosol)

5. Dihydroxy-acid dehydratase (2,3-dihydroxy-3-methylbutanoate), EC 4.2.1.9
   (R)-2,3-Dihydroxy-3-methylbutanoate -> 3-Methyl-2-oxobutanoate + H2O  (cytosol)
   Genes: k141_107_41

6. 2-isopropylmalate synthase, EC 2.3.3.13
   3-Methyl-2-oxobutanoate + Acetyl-CoA + H2O -> 3-Carboxy-3-hydroxy-4-methylpentanoate + Coenzyme A + H+  (cytosol)
   Genes: k141_11_61 or k141_11_64

7. 2-isopropylmalate hydratase, EC 4.2.1.33
   2-Isopropylmaleate + H2O <-> 3-Carboxy-3-hydroxy-4-methylpentanoate  (cytosol)
   Genes: k141_11_62 or k141_11_63 or (k141_11_62 and k141_11_63)

8. Valine transaminase, EC 2.6.1.42, 2.6.1.6
   2-Oxoglutarate + L-Valine <-> 3-Methyl-2-oxobutanoate + L-Glutamate  (cytosol)
   Genes: k141_13_48 or k141_35_17

9. Isoleucine transaminase, EC 2.6.1.42
   2-Oxoglutarate + L-Isoleucine <-> (S)-3-Methyl-2-oxopentanoate + L-Glutamate  (cytosol)
   Genes: k141_13_48

10. Leucine transaminase, EC 2.6.1.42, 2.6.1.6, 2.6.1.67
   2-Oxoglutarate + L-Leucine <-> 4-Methyl-2-oxopentanoate + L-Glutamate  (cytosol)
   Genes: k141_13_48

11. IBHH
   2 methylbutyraldehyde + Nicotinamide adenine dinucleotide - reduced <-> H+ + Isobutanol + Nicotinamide adenine dinucleotide  (cytosol)
   Genes: k141_165_25

12. 3-isopropylmalate dehydrogenase, EC 1.1.1.85
   3-Carboxy-2-hydroxy-4-methylpentanoate + Nicotinamide adenine dinucleotide -> 3-Carboxy-4-methyl-2-oxopentanoate + H+ + Nicotinamide adenine dinucleotide - reduced  (cytosol)
   Genes: k141_11_60 or k141_142_44

13. 2-Oxo-4-methyl-3-carboxypentanoate decarboxylation, EC 1.1.1.85
   3-Carboxy-4-methyl-2-oxopentanoate + H+ -> 4-Methyl-2-oxopentanoate + CO2  (cytosol)
   Genes: k141_11_60 or k141_142_44 (can also be spontaneous)

14. 3-isopropylmalate dehydratase, EC 4.2.1.33
   3-Carboxy-2-hydroxy-4-methylpentanoate <-> 2-Isopropylmaleate + H2O  (cytosol)
   Genes: k141_11_62 or k141_11_63 or (k141_11_62 and k141_11_63)

15. Isovaleryl CoA synthetase
   3-Methylbutanoic acid + ATP + Coenzyme A -> AMP + Isovaleryl-CoA + Diphosphate  (cytosol)
   Genes: k141_16_97

16. MB2CFO
   Flavin adenine dinucleotide oxidized + 2-methylbutanoyl-CoA -> Trans-2-Methylbut-2-enoyl-CoA + Flavin adenine dinucleotide reduced + 4 H+  (cytosol)
   Genes: k141_143_34

17. Methylmalonate semialdehyde dehydrogenase, EC 1.2.1.27
   2-Methyl-3-oxopropanoate + Coenzyme A + Nicotinamide adenine dinucleotide -> CO2 + Nicotinamide adenine dinucleotide - reduced + Propanoyl-CoA  (cytosol)
   Genes: k141_0_30

18. L-threonine deaminase, EC 4.3.1.19
   L-Threonine -> 2-Oxobutanoate + Ammonium  (cytosol)
   Genes: k141_107_42 or k141_27_10 or k141_5_51

19. 2-aceto-2-hydroxybutanoate synthase, EC 2.2.1.6
   2-Oxobutanoate + H+ + Pyruvate -> (S)-2-Aceto-2-hydroxybutanoate + CO2  (cytosol)
   Genes: k141_107_42 or k141_120_96 or (k141_107_42 and k141_120_96)

20. Ketol-acid reductoisomerase (2-Acetolactate), EC 1.1.1.86
   (S)-2-Aceto-2-hydroxybutanoate + H+ + Nicotinamide adenine dinucleotide phosphate - reduced <-> (R)-2,3-Dihydroxy-3-methylpentanoate + Nicotinamide adenine dinucleotide phosphate  (cytosol)
   Genes: k141_67_4

21. Dihydroxy-acid dehydratase (2,3-dihydroxy-3-methylpentanoate), EC 4.2.1.9
   (R)-2,3-Dihydroxy-3-methylpentanoate -> (S)-3-Methyl-2-oxopentanoate + H2O  (cytosol)
   Genes: k141_107_41

22. Isoleucine biosynthesi step i
   2-Oxobutanoate + Hydroxy ethyl Thiamin diphosphate -> (S)-2-Aceto-2-hydroxybutanoate + Thiamine diphosphate  (cytosol)
   Genes: k141_107_42

Genes: k141_107_42, k141_120_96, k141_5_51, k141_107_41, k141_165_25, k141_13_48, k141_11_60, k141_142_44, k141_11_62, k141_11_63, k141_11_61, k141_11_64, k141_16_97, k141_67_4, k141_143_34, k141_0_30, k141_27_10, k141_35_17